One subsystem of C_beijerinckii_13821 (DriesClose/Validation-PaRMMoSaHN), a genome-scale metabolic model of an organism or community that the file does not name: 3 reactions.

- H+ + NADH + Maleylacetate -> NAD + 3-Oxoadipate in the cytosol. 3-oxoadipate:NAD+ oxidoreductase (EC 1.3.1.32), no gene assigned. KEGG R02988; MetaNetX MNXR107871.
- H+ + NADPH + Maleylacetate -> NADP + 3-Oxoadipate in the cytosol. 3-oxoadipate:NADP+ oxidoreductase (EC 1.3.1.32), no gene assigned. KEGG R02989; MetaNetX MNXR107872.
- H+ + NADH + 5-Methylmaleylacetate -> NAD + 2-Methyl-3-oxoadipate in the cytosol. maleylacetate reductase (EC 1.3.1.32), no gene assigned.

Subsystem: 4-nitrophenol degradation II